# Glycerophospholipid metabolism - Blochmannia endosymbiont of Camponotus modoc
KEGG pathway bem00564
Organism: Blochmannia endosymbiont of Camponotus modoc (Prokaryotes > Bacteria > Enterobacteria > Blochmanniella)
Derived from the reference map by orthology, which does not show that the pathway is active here.
Class: Metabolism > Lipid metabolism

## Phosphatidylethanolamine (PE) biosynthesis, PA => PS => PE (module M00093, complete in this genome)
1) Phosphatidate => CDP-diacylglycerol. CTP + Phosphatidate <=> Diphosphate + CDP-diacylglycerol (R01799, EC 2.7.7.41). Catalysed by phosphatidate cytidylyltransferase: M9396_01040.
2) CDP-diacylglycerol => Phosphatidylserine. CDP-diacylglycerol + L-Serine <=> CMP + Phosphatidylserine (R01800, EC 2.7.8.8). Catalysed by CDP-diacylglycerol---serine O-phosphatidyltransferase: pssA (M9396_02915).
3) Phosphatidylserine => Phosphatidylethanolamine. Phosphatidylserine <=> Phosphatidylethanolamine + CO2 (R02055, EC 4.1.1.65). Catalysed by phosphatidylserine decarboxylase: asd (M9396_02090).

## Further reactions
* sn-Glycerol 3-phosphate <=> Glycerone phosphate. sn-Glycerol 3-phosphate + NAD+ <=> Glycerone phosphate + NADH + H+ (R00842, EC 1.1.1.94). Catalysed by glycerol-3-phosphate dehydrogenase (NAD(P)+): gpsA (M9396_02620).
* 1-Acyl-sn-glycerol 3-phosphate => Phosphatidate. Phosphatidate + CoA <=> 1-Acyl-sn-glycerol 3-phosphate + Acyl-CoA (R02241, EC 2.3.1.51). Catalysed by 1-acyl-sn-glycerol-3-phosphate acyltransferase: M9396_02130.
* sn-Glycerol 3-phosphate <=> Glycerone phosphate. sn-Glycerol 3-phosphate + NADP+ <=> Glycerone phosphate + NADPH + H+ (R00844, EC 1.1.1.94). Catalysed by glycerol-3-phosphate dehydrogenase (NAD(P)+): gpsA.
* sn-Glycerol 3-phosphate => 1-Acyl-sn-glycerol 3-phosphate. Acyl phosphate + sn-Glycerol 3-phosphate <=> 1-Acyl-sn-glycerol 3-phosphate + Orthophosphate (R12241, EC 2.3.1.275). Catalysed by acyl phosphate:glycerol-3-phosphate acyltransferase: plsY (M9396_02160).
* CDP-diacylglycerol => Phosphatidylglycerophosphate. CDP-diacylglycerol + sn-Glycerol 3-phosphate <=> CMP + Phosphatidylglycerophosphate (R01801, EC 2.7.8.5). Catalysed by CDP-diacylglycerol---glycerol-3-phosphate 3-phosphatidyltransferase: pgsA (M9396_00320).
* Phosphatidylglycerophosphate => Phosphatidylglycerol. Phosphatidylglycerophosphate + H2O <=> Phosphatidylglycerol + Orthophosphate (R02029, EC 3.1.3.27). Catalysed by phosphatidylglycerophosphatase A: M9396_01250.
* Phosphatidylglycerol => Cardiolipin. 2 Phosphatidylglycerol <=> Cardiolipin + Glycerol (R07390, EC 2.7.8.-). Catalysed by cardiolipin synthase A/B: cls (M9396_00225).

## Modules complete in this genome
* Phosphatidylethanolamine (PE) biosynthesis, PA => PS => PE (M00093)
